A KEGG organism pathway
Organism: Apteryx mantelli mantelli (North Island brown kiwi) (Eukaryotes > Animals > Birds > Palaeognathae) (part 10 of 11)
Projected from a reference pathway through KEGG orthologs, so not all of it need apply to this organism.

[Further reactions]
  ITP <=> IMP. ITP + H2O <=> IMP + Diphosphate (R00720, EC 3.6.1.66). Catalysed by XTP/dITP diphosphohydrolase: ITPA.
  ITP <=> IDP. ATP + IDP <=> ADP + ITP (R00722, EC 2.7.4.6). Catalysed by nucleoside-diphosphate kinase: NME7, NME2, 106493142, NME6, NME3, NME4; adenylate/nucleoside-diphosphate kinase: AK9.
  Ethanol <=> Acetaldehyde. Ethanol + NADP+ <=> Acetaldehyde + NADPH + H+ (R00746, EC 1.1.1.2). Catalysed by alcohol dehydrogenase (NADP+): AKR1A1.
  Ethanol <=> Acetaldehyde. Ethanol + NAD+ <=> Acetaldehyde + NADH + H+ (R00754, EC 1.1.1.1). Catalysed by S-(hydroxymethyl)glutathione dehydrogenase / alcohol dehydrogenase: 106491822; alcohol dehydrogenase 1/7: 106491944, 106491945.
  D-Sorbitol <=> D-Fructose. D-Sorbitol + NAD+ <=> D-Fructose + NADH + H+ (R00875, EC 1.1.1.14). Catalysed by L-iditol 2-dehydrogenase: SORD.
  P1,P4-Bis(5'-uridyl) tetraphosphate <=> UTP. P1,P4-Bis(5'-uridyl) tetraphosphate + H2O <=> UTP + UMP (R00969, EC 3.6.1.17). Catalysed by bis(5'-nucleosidyl)-tetraphosphatase: NUDT2.
  Dolichyl phosphate D-mannose <=> GDP-mannose + Dolichyl phosphate. GDP-mannose + Dolichyl phosphate <=> GDP + Dolichyl phosphate D-mannose (R01009, EC 2.4.1.83). Catalysed by dolichol-phosphate mannosyltransferase: DPM1 (106486455); dolichol phosphate-mannose biosynthesis regulatory protein: DPM2.
  D-Ribose <=> D-Ribose 5-phosphate. ATP + D-Ribose <=> ADP + D-Ribose 5-phosphate (R01051, EC 2.7.1.15). Catalysed by ribokinase: RBKS (106485495).
  ADP-ribose <=> D-Ribose 5-phosphate. ADP-ribose + H2O <=> AMP + D-Ribose 5-phosphate (R01054, EC 3.6.1.13, 3.6.1.53). Catalysed by manganese-dependent ADP-ribose/CDP-alcohol diphosphatase: ADPRM (106496876); ADP-ribose diphosphatase / 8-oxo-dGDP phosphatase / ADP-D-ribose pyrophosphorylase: NUDT5 (106485418); ADP-ribose diphosphatase: NUDT9 (106496671).
  Histamine <=> L-Histidine. L-Histidine <=> Histamine + CO2 (R01167, EC 4.1.1.22). Catalysed by histidine decarboxylase: HDC (106496427).
  P1,P4-Bis(5'-guanosyl) tetraphosphate <=> GTP. P1,P4-Bis(5'-guanosyl) tetraphosphate + H2O <=> GTP + GMP (R01232, EC 3.6.1.17). Catalysed by bis(5'-nucleosidyl)-tetraphosphatase: NUDT2.
  2-Oxosuccinamate <=> Oxaloacetate. 2-Oxosuccinamate + H2O <=> Oxaloacetate + Ammonia (R00348, EC 3.5.1.3). Catalysed by omega-amidase: NIT2.
  Acyl-[acyl-carrier protein] <=> trans-2,3-Dehydroacyl-[acyl-carrier protein]. Acyl-[acyl-carrier protein] + NADP+ <=> trans-2,3-Dehydroacyl-[acyl-carrier protein] + NADPH + H+ (R01404, EC 1.3.1.-). Catalysed by fatty acid synthase, animal type: FASN; mitochondrial enoyl-[acyl-carrier protein] reductase / trans-2-enoyl-CoA reductase: MECR.
  D-Xylose <=> Xylitol. Xylitol + NADP+ <=> D-Xylose + NADPH + H+ (R01431, EC 1.1.1.21). Catalysed by aldehyde reductase: 106488285, 106488287, 106488362, 106488549, 106488550, 106488552.
  Cob(I)alamin <=> Cobamide coenzyme. ATP + Cob(I)alamin <=> Triphosphate + Cobamide coenzyme (R01492, EC 2.5.1.17). Catalysed by cob(I)alamin adenosyltransferase: MMAB.
  Deoxycytidine <=> dCMP. dCMP + H2O <=> Deoxycytidine + Orthophosphate (R01664, EC 3.1.3.5, 3.1.3.89). Catalysed by 5'-nucleotidase: NT5C, NT5M, NT5C1A, NT5C2, 106494751, 106497037; 5'-deoxynucleotidase: HDDC2; 5'-nucleotidase: NT5E.
  Deoxycytidine <=> dCMP. ATP + Deoxycytidine <=> ADP + dCMP (R01666, EC 2.7.1.74). Catalysed by deoxycitidine/deoxyadenosine/deoxyguanosine kinase: DCK, 106493434.
  Butanoic acid <=> Butanoyl-CoA. ATP + Butanoic acid + CoA <=> AMP + Diphosphate + Butanoyl-CoA (R01176, EC 6.2.1.2). Catalysed by medium-chain acyl-CoA synthetase: 106491284, 106491314, 106491316, 106491352.
  Pyridoxal <=> 4-Pyridoxate. Pyridoxal + Oxygen + H2O <=> 4-Pyridoxate + Hydrogen peroxide (R01709, EC 1.2.3.1). Catalysed by aldehyde oxidase: 106492369, 106492373.
  Pyridoxal <=> Pyridoxamine. Pyridoxamine + H2O + Oxygen <=> Pyridoxal + Ammonia + Hydrogen peroxide (R01710, EC 1.4.3.5). Catalysed by pyridoxamine 5'-phosphate oxidase: PNPO.
  Pyridoxal <=> Pyridoxine. Pyridoxine + Oxygen <=> Pyridoxal + Hydrogen peroxide (R01711, EC 1.4.3.5). Catalysed by pyridoxamine 5'-phosphate oxidase: PNPO.
  (R)-S-Lactoylglutathione <=> (R)-Lactate. (R)-S-Lactoylglutathione + H2O <=> Glutathione + (R)-Lactate (R01736, EC 3.1.2.6). Catalysed by hydroxyacylglutathione hydrolase: HAGH (106493835), 106493836.
  D-Sorbitol <=> alpha-D-Glucose. D-Sorbitol + NADP+ <=> alpha-D-Glucose + NADPH + H+ (R01787, EC 1.1.1.21). Catalysed by aldehyde reductase: 106488285, 106488287, 106488362, 106488549, 106488550, 106488552.
  Sedoheptulose <=> Sedoheptulose 7-phosphate. ATP + Sedoheptulose <=> ADP + Sedoheptulose 7-phosphate (R01844, EC 2.7.1.14). Catalysed by sedoheptulokinase: SHPK (106493775).
  D-Glucosamine <=> D-Glucosamine 6-phosphate. ATP + D-Glucosamine <=> ADP + D-Glucosamine 6-phosphate (R01961, EC 2.7.1.1). Catalysed by hexokinase: 106481982, 106486937, HKDC1, 106490251, 106491593.
  Histamine <=> Imidazole-4-acetaldehyde. Histamine + Oxygen + H2O <=> Imidazole-4-acetaldehyde + Ammonia + Hydrogen peroxide (R02150, EC 1.4.3.22). Catalysed by diamine oxidase: 106500478.
  Imidazole-4-acetaldehyde <=> Imidazole-4-acetate. Imidazole-4-acetaldehyde + NAD+ + H2O <=> Imidazole-4-acetate + NADH + H+ (R04065, EC 1.2.1.3). Catalysed by aldehyde dehydrogenase (NAD+): ALDH2, 106496029, 106496042; aldehyde dehydrogenase family 9 member A1: ALDH9A1.
  Histamine <=> N-Methylhistamine. S-Adenosyl-L-methionine + Histamine <=> S-Adenosyl-L-homocysteine + N-Methylhistamine (R02155, EC 2.1.1.8). Catalysed by histamine N-methyltransferase: 106498438.
  N-Methylhistamine <=> Methylimidazole acetaldehyde. N-Methylhistamine + H2O + Oxygen <=> Methylimidazole acetaldehyde + Ammonia + Hydrogen peroxide (R04674, EC 1.4.3.22, 1.4.3.4). Catalysed by monoamine oxidase: MAOB, 106483689; diamine oxidase: 106500478.
  Methylimidazole acetaldehyde <=> Methylimidazoleacetic acid. Methylimidazole acetaldehyde + NAD+ + H2O <=> Methylimidazoleacetic acid + NADH + H+ (R04996, EC 1.2.1.5). Catalysed by aldehyde dehydrogenase (NAD(P)+): ALDH3B1, 106487925, 106487939.
  5alpha-Pregnane-3,20-dione <=> Progesterone. 5alpha-Pregnane-3,20-dione + NADP+ <=> Progesterone + NADPH + H+ (R02208, EC 1.3.1.22). Catalysed by 3-oxo-5-alpha-steroid 4-dehydrogenase 1: SRD5A1; 3-oxo-5-alpha-steroid 4-dehydrogenase 2: SRD5A2; 3-oxo-5-alpha-steroid 4-dehydrogenase 3 / polyprenol reductase: SRD5A3.
  Prostaglandin H2 <=> Prostaglandin G2. Prostaglandin H2 + Acceptor + H2O <=> Prostaglandin G2 + Reduced acceptor (R00073, EC 1.14.99.1). Catalysed by prostaglandin-endoperoxide synthase 1: PTGS1 (106495973); prostaglandin-endoperoxide synthase 2: 106486027.
  Prostaglandin G2 <=> Arachidonate. Arachidonate + 2 Oxygen <=> Prostaglandin G2 (R01590, EC 1.14.99.1). Catalysed by prostaglandin-endoperoxide synthase 1: PTGS1; prostaglandin-endoperoxide synthase 2: 106486027.
  Arachidonate <=> Phosphatidylcholine. Phosphatidylcholine + H2O <=> 1-Acyl-sn-glycero-3-phosphocholine + Arachidonate (R01317, EC 3.1.1.4). Catalysed by secretory phospholipase A2: PLA2G10, PLA2G1B, PLA2G3, 106490609, PLA2G12A, 106493419, 106493421, PLA2G12B; phospholipase B1, membrane-associated: PLB1; cytosolic phospholipase A2: PLA2G4A, 106498104, 106498106, 106498151, 106498152, PLA2G4F, 106498170, PLA2G4E, 106498182, 106498213; calcium-independent phospholipase A2: PLA2G6.
  12(S)-HPETE <=> Hepoxilin A3 (R07039, EC 5.4.4.7). Catalysed by hydroperoxy icosatetraenoate dehydratase/isomerase: 106484843, ALOXE3 (106500300).
  12(S)-HPETE <=> Hepoxilin B3 (R07040, EC 5.4.4.7). Catalysed by hydroperoxy icosatetraenoate dehydratase/isomerase: 106484843, ALOXE3.
  Arachidonate <=> 14,15-EET. Arachidonate + Oxygen + NADPH + H+ <=> 14,15-EET + NADP+ + H2O (R07048, EC 1.14.14.1). Catalysed by cytochrome P450 family 2 subfamily C: 106498947, 106499405.
  14,15-EET <=> 14,15-DHET. 14,15-EET + H2O <=> 14,15-DHET (R07108, EC 3.3.2.10). Catalysed by soluble epoxide hydrolase / lipid-phosphate phosphatase: EPHX2.
  Arachidonate <=> 11,12-EET. Arachidonate + Oxygen + NADPH + H+ <=> 11,12-EET + NADP+ + H2O (R07050, EC 1.14.14.1). Catalysed by cytochrome P450 family 2 subfamily C: 106498947, 106499405.
  11,12-EET <=> 11,12-DHET. 11,12-EET + H2O <=> 11,12-DHET (R07109, EC 3.3.2.10). Catalysed by soluble epoxide hydrolase / lipid-phosphate phosphatase: EPHX2.
  Arachidonate <=> 8,9-EET. Arachidonate + Oxygen + NADPH + H+ <=> 8,9-EET + NADP+ + H2O (R07051, EC 1.14.14.1). Catalysed by cytochrome P450 family 2 subfamily C: 106498947, 106499405.
  8,9-EET <=> 8,9-DHET. 8,9-EET + H2O <=> 8,9-DHET (R07110, EC 3.3.2.10). Catalysed by soluble epoxide hydrolase / lipid-phosphate phosphatase: EPHX2.
  Arachidonate <=> 5,6-EET. Arachidonate + Oxygen + NADPH + H+ <=> 5,6-EET + NADP+ + H2O (R07052, EC 1.14.14.1). Catalysed by cytochrome P450 family 2 subfamily C: 106498947, 106499405.
  5,6-EET <=> 5,6-DHET. 5,6-EET + H2O <=> 5,6-DHET (R07111, EC 3.3.2.10). Catalysed by soluble epoxide hydrolase / lipid-phosphate phosphatase: EPHX2.
  Prostaglandin D2 <=> Prostaglandin H2. Prostaglandin H2 <=> Prostaglandin D2 (R02266, EC 5.3.99.2). Catalysed by prostaglandin-H2 D-isomerase: 106494228, 106494242; prostaglandin-H2 D-isomerase / glutathione transferase: HPGDS.
  Thromboxane A2 <=> Prostaglandin H2. Prostaglandin H2 <=> Thromboxane A2 (R02268, EC 5.3.99.5). Catalysed by thromboxane-A synthase: TBXAS1 (106488440).
  Nicotinamide-beta-riboside <=> Nicotinamide. Nicotinamide-beta-riboside + Orthophosphate <=> Nicotinamide + alpha-D-Ribose 1-phosphate (R02294, EC 2.4.2.1). Catalysed by purine-nucleoside phosphorylase: PNP.
  Nicotinamide-beta-riboside <=> Nicotinamide D-ribonucleotide. Nicotinamide D-ribonucleotide + H2O <=> Nicotinamide-beta-riboside + Orthophosphate (R02323, EC 3.1.3.5). Catalysed by 5'-nucleotidase: NT5C, NT5M, NT5C1A, NT5C2, 106494751, 106497037; 5'-nucleotidase: NT5E.
  Nicotinamide D-ribonucleotide <=> NAD+. NAD+ + H2O <=> AMP + Nicotinamide D-ribonucleotide (R00103, EC 3.6.1.22, 3.6.1.9). Catalysed by ectonucleotide pyrophosphatase/phosphodiesterase family member 1/3: ENPP3, ENPP1; NAD+ diphosphatase: NUDT12, NUDT13.
  Nicotinamide D-ribonucleotide <=> NAD+. ATP + Nicotinamide D-ribonucleotide <=> Diphosphate + NAD+ (R00137, EC 2.7.7.1, 2.7.7.18). Catalysed by nicotinamide mononucleotide adenylyltransferase: NMNAT2, NMNAT3, NMNAT1.
  Nicotinamide D-ribonucleotide <=> Nicotinamide. Nicotinamide D-ribonucleotide + Diphosphate <=> Nicotinamide + 5-Phospho-alpha-D-ribose 1-diphosphate (R01271, EC 2.4.2.12). Catalysed by nicotinamide phosphoribosyltransferase: NAMPT (106485277).
  Nicotinamide-beta-riboside <=> Nicotinamide D-ribonucleotide. ATP + Nicotinamide-beta-riboside <=> ADP + Nicotinamide D-ribonucleotide (R02324, EC 2.7.1.22). Catalysed by nicotinamide/nicotinate riboside kinase: NMRK1, NMRK2, 106496525.
  Bilirubin <=> Bilirubin beta-diglucuronide. 2 UDP-glucuronate + Bilirubin <=> 2 UDP + Bilirubin beta-diglucuronide (R02389, EC 2.4.1.17). Catalysed by glucuronosyltransferase: 106484351, 106489331.
  Bilirubin <=> Biliverdin. Bilirubin + NAD+ <=> Biliverdin + NADH + H+ (R02391, EC 1.3.1.24). Catalysed by biliverdin reductase: BLVRA (106495280); biliverdin reductase / flavin reductase: BLVRB (106493723).
  Bilirubin <=> Biliverdin. Bilirubin + NADP+ <=> Biliverdin + NADPH + H+ (R02393, EC 1.3.1.24). Catalysed by biliverdin reductase: BLVRA; biliverdin reductase / flavin reductase: BLVRB.
  Deoxyuridine <=> dUMP. ATP + Deoxyuridine <=> ADP + dUMP (R02099, EC 2.7.1.21). Catalysed by thymidine kinase: TK2, TK1.
  Deoxyuridine <=> dUMP. dUMP + H2O <=> Deoxyuridine + Orthophosphate (R02102, EC 3.1.3.5, 3.1.3.89). Catalysed by 5'-nucleotidase: NT5C, NT5M, NT5C1A, NT5C2, 106494751, 106497037; 5'-deoxynucleotidase: HDDC2; 5'-nucleotidase: NT5E.
  Deoxyuridine <=> Uracil. Deoxyuridine + Orthophosphate <=> Uracil + 2-Deoxy-D-ribose 1-phosphate (R02484, EC 2.4.2.3, 2.4.2.1). Catalysed by uridine phosphorylase: UPP2, UPP1; purine-nucleoside phosphorylase: PNP.
  (R)-Lactaldehyde <=> Methylglyoxal. (R)-Lactaldehyde + NAD+ <=> Methylglyoxal + NADH + H+ (R02527, EC 1.1.1.79). Catalysed by glyoxylate/hydroxypyruvate reductase: 106487456, 106487457.
  (R)-S-Lactoylglutathione <=> Methylglyoxal. (R)-S-Lactoylglutathione <=> Glutathione + Methylglyoxal (R02530, EC 4.4.1.5). Catalysed by lactoylglutathione lyase: GLO1 (106485564).
  Prostaglandin F2alpha <=> Prostaglandin E2. Prostaglandin F2alpha + NADP+ <=> Prostaglandin E2 + NADPH + H+ (R02581, EC 1.1.1.184, 1.1.1.189). Catalysed by carbonyl reductase 1: 106494985.
  Prostaglandin E2 <=> Prostaglandin H2. Prostaglandin H2 <=> Prostaglandin E2 (R02265, EC 5.3.99.3). Catalysed by microsomal prostaglandin-E synthase 2: 106495192; microsomal prostaglandin-E synthase 1: PTGES (106486076); cytosolic prostaglandin-E synthase: PTGES3 (106482115).
  N-Trimethyl-2-aminoethylphosphonate <=> CMP-N-trimethyl-2-aminoethylphosphonate. CTP + N-Trimethyl-2-aminoethylphosphonate <=> Diphosphate + CMP-N-trimethyl-2-aminoethylphosphonate (R02590, EC 2.7.7.15). Catalysed by choline-phosphate cytidylyltransferase: PCYT1B, PCYT1A.
  CMP-N-trimethyl-2-aminoethylphosphonate <=> Diacylglyceryl-N-trimethyl-2-aminoethylphosphonate. CMP-N-trimethyl-2-aminoethylphosphonate + 1,2-Diacyl-sn-glycerol <=> CMP + Diacylglyceryl-N-trimethyl-2-aminoethylphosphonate (R04922, EC 2.7.8.2). Catalysed by diacylglycerol cholinephosphotransferase: CHPT1; choline/ethanolamine phosphotransferase: CEPT1.
  beta-D-Fructose 2,6-bisphosphate <=> beta-D-Fructose 6-phosphate. beta-D-Fructose 2,6-bisphosphate + H2O <=> beta-D-Fructose 6-phosphate + Orthophosphate (R02731, EC 3.1.3.46). Catalysed by 6-phosphofructo-2-kinase / fructose-2,6-biphosphatase 3: 106494195; fructose-2,6-bisphosphatase: TIGAR (106489567).
  beta-D-Fructose 6-phosphate <=> alpha-D-Glucose 6-phosphate. alpha-D-Glucose 6-phosphate <=> beta-D-Fructose 6-phosphate (R02740, EC 5.3.1.9). Catalysed by glucose-6-phosphate isomerase: GPI.
  2-Deoxy-D-ribose 1-phosphate <=> 2-Deoxy-D-ribose 5-phosphate (R02749, EC 5.4.2.7). Catalysed by phosphoglucomutase / phosphopentomutase: PGM2.
  2-Deoxy-D-ribose 5-phosphate <=> D-Glyceraldehyde 3-phosphate. 2-Deoxy-D-ribose 5-phosphate <=> D-Glyceraldehyde 3-phosphate + Acetaldehyde (R01066, EC 4.1.2.4). Catalysed by deoxyribose-phosphate aldolase: DERA (106488289).
  2-Deoxy-D-ribose 5-phosphate <=> Deoxyribose. 2-Deoxy-D-ribose 5-phosphate + ADP <=> Deoxyribose + ATP (R02750, EC 2.7.1.15). Catalysed by ribokinase: RBKS.
  3-Oxoacyl-[acyl-carrier protein] <=> (3R)-3-Hydroxyacyl-[acyl-carrier protein]. (3R)-3-Hydroxyacyl-[acyl-carrier protein] + NADP+ <=> 3-Oxoacyl-[acyl-carrier protein] + NADPH + H+ (R02767, EC 1.1.1.-). Catalysed by carbonyl reductase 4 / 3-oxoacyl-[acyl-carrier protein] reductase beta subunit: CBR4.
  P1,P4-Bis(5'-xanthosyl) tetraphosphate <=> XTP. P1,P4-Bis(5'-xanthosyl) tetraphosphate + H2O <=> XTP + Xanthosine 5'-phosphate (R02805, EC 3.6.1.17). Catalysed by bis(5'-nucleosidyl)-tetraphosphatase: NUDT2.
  XTP <=> Xanthosine 5'-phosphate. XTP + H2O <=> Xanthosine 5'-phosphate + Diphosphate (R02720, EC 3.6.1.66). Catalysed by XTP/dITP diphosphohydrolase: ITPA.
  5-Hydroxyindoleacetaldehyde <=> Serotonin. Serotonin + H2O + Oxygen <=> 5-Hydroxyindoleacetaldehyde + Ammonia + Hydrogen peroxide (R02908, EC 1.4.3.4). Catalysed by monoamine oxidase: MAOB, 106483689.
  Pantetheine <=> Pantetheine 4'-phosphate. ATP + Pantetheine <=> ADP + Pantetheine 4'-phosphate (R02971, EC 2.7.1.33). Catalysed by type II pantothenate kinase: 106484544, PANK1, PANK3.
  Pantetheine <=> Pantothenate. Pantetheine + H2O <=> Pantothenate + Cysteamine (R02973, EC 3.5.1.92). Catalysed by pantetheine hydrolase: 106497918, 106497928.
  Leukotriene B4 <=> Leukotriene A4. Leukotriene A4 + H2O <=> Leukotriene B4 (R03057, EC 3.3.2.6). Catalysed by leukotriene-A4 hydrolase: LTA4H (106488190).
  Leukotriene A4 <=> 5(S)-HPETE. 5(S)-HPETE <=> Leukotriene A4 + H2O (R03058, EC 1.13.11.34). Catalysed by arachidonate 5-lipoxygenase: ALOX5 (106497785).
  5(S)-HPETE <=> Arachidonate. Arachidonate + Oxygen <=> 5(S)-HPETE (R01595, EC 1.13.11.34). Catalysed by arachidonate 5-lipoxygenase: ALOX5.
  5(S)-HPETE <=> 5(S)-HETE. 2 Glutathione + 5(S)-HPETE <=> Glutathione disulfide + 5(S)-HETE + H2O (R07034, EC 1.11.1.12). Catalysed by phospholipid-hydroperoxide glutathione peroxidase: GPX4.
  Leukotriene C4 <=> Leukotriene A4. Leukotriene A4 + Glutathione <=> Leukotriene C4 (R03059, EC 4.4.1.20). Catalysed by leukotriene-C4 synthase: 106493451, 106493455.
  3-Mercaptolactate <=> Mercaptopyruvate. 3-Mercaptolactate + NAD+ <=> Mercaptopyruvate + NADH + H+ (R03104, EC 1.1.1.27). Catalysed by L-lactate dehydrogenase: LDHB, 106497061.
  N-Formyl-L-aspartate <=> L-Aspartate. N-Formyl-L-aspartate + H2O <=> Formate + L-Aspartate (R00526, EC 3.5.1.15). Catalysed by aspartoacylase: ASPA.
  4-Trimethylammoniobutanal <=> 4-Trimethylammoniobutanoate. 4-Trimethylammoniobutanal + NAD+ + H2O <=> 4-Trimethylammoniobutanoate + NADH + H+ (R03283, EC 1.2.1.3, 1.2.1.47). Catalysed by aldehyde dehydrogenase (NAD+): ALDH2, 106496029, 106496042; aldehyde dehydrogenase family 9 member A1: ALDH9A1.
  4-Trimethylammoniobutanoate <=> Carnitine. 4-Trimethylammoniobutanoate + 2-Oxoglutarate + Oxygen <=> Carnitine + Succinate + CO2 (R02397, EC 1.14.11.1). Catalysed by gamma-butyrobetaine dioxygenase: BBOX1 (106498227).
  Pseudouridine <=> Pseudouridine 5'-phosphate. ATP + Pseudouridine <=> ADP + Pseudouridine 5'-phosphate (R03315, EC 2.7.1.83). Catalysed by pseudouridylate synthase / pseudouridine kinase: 106488877.
  D-myo-Inositol 1,3-bisphosphate <=> Inositol 1-phosphate. D-myo-Inositol 1,3-bisphosphate + H2O <=> Inositol 1-phosphate + Orthophosphate (R03330, EC 3.1.3.64). Catalysed by myotubularin: MTM1.
  Protein lysine <=> Procollagen 5-hydroxy-L-lysine. Protein lysine + 2-Oxoglutarate + Oxygen <=> Procollagen 5-hydroxy-L-lysine + Succinate + CO2 (R03376, EC 1.14.11.4). Catalysed by procollagen-lysine,2-oxoglutarate 5-dioxygenase 1: PLOD1 (106482461); procollagen-lysine,2-oxoglutarate 5-dioxygenase 2: PLOD2 (106485827).
  Procollagen 5-hydroxy-L-lysine <=> 5-(D-Galactosyloxy)-L-lysine-procollagen. UDP-alpha-D-galactose + Procollagen 5-hydroxy-L-lysine <=> UDP + 5-(D-Galactosyloxy)-L-lysine-procollagen (R03380, EC 2.4.1.50). Catalysed by collagen beta-1,O-galactosyltransferase: COLGALT2 (106495757), COLGALT1 (106500199).
  L-Hydroxylysine <=> 5-Phosphooxy-L-lysine. GTP + L-Hydroxylysine <=> GDP + 5-Phosphooxy-L-lysine (R03378, EC 2.7.1.81). Catalysed by hydroxylysine kinase: HYKK (106496428).
  5-Phosphooxy-L-lysine <=> L-2-Aminoadipate 6-semialdehyde. 5-Phosphooxy-L-lysine + H2O <=> L-2-Aminoadipate 6-semialdehyde + Ammonia + Orthophosphate (R10270, EC 4.2.3.134). Catalysed by 5-phosphonooxy-L-lysine phospho-lyase: PHYKPL (106487205).
  1-(1-Alkenyl)-sn-glycero-3-phosphoethanolamine <=> sn-Glycero-3-phosphoethanolamine. 1-(1-Alkenyl)-sn-glycero-3-phosphoethanolamine + H2O <=> Aldehyde + sn-Glycero-3-phosphoethanolamine (R03415, EC 3.3.2.2). Catalysed by alkenylglycerophosphocholine hydrolase: TMEM86A (106497001).
  N6,N6,N6-Trimethyl-L-lysine <=> (3S)-3-Hydroxy-N6,N6,N6-trimethyl-L-lysine. N6,N6,N6-Trimethyl-L-lysine + 2-Oxoglutarate + Oxygen <=> (3S)-3-Hydroxy-N6,N6,N6-trimethyl-L-lysine + Succinate + CO2 (R03451, EC 1.14.11.8). Catalysed by trimethyllysine dioxygenase: TMLHE (106489870).
  1D-myo-Inositol 3,4,5,6-tetrakisphosphate <=> 1D-myo-Inositol 1,3,4,5,6-pentakisphosphate. ATP + 1D-myo-Inositol 3,4,5,6-tetrakisphosphate <=> ADP + 1D-myo-Inositol 1,3,4,5,6-pentakisphosphate (R03479, EC 2.7.1.134). Catalysed by inositol-1,3,4-trisphosphate 5/6-kinase / inositol-tetrakisphosphate 1-kinase: ITPK1.
  Phylloquinone <=> Vitamin K1 epoxide. Phylloquinone + Oxidized dithiothreitol + H2O <=> Vitamin K1 epoxide + Dithiothreitol (R03511, EC 1.17.4.4). Catalysed by vitamin-K-epoxide reductase (warfarin-sensitive): VKORC1L1 (106495348).
  Vitamin K1 epoxide <=> Phylloquinol. Gla protein + Vitamin K1 epoxide + H2O <=> Gla protein precursor + Phylloquinol + CO2 + Oxygen (R05144, EC 4.1.1.90). Catalysed by vitamin K-dependent gamma-carboxylase: GGCX (106493802).
  2-Hydroxyglutarate <=> 2-Oxoglutarate. 2-Hydroxyglutarate + FAD <=> 2-Oxoglutarate + FADH2 (R03534, EC 1.1.99.2). Catalysed by 2-hydroxyglutarate dehydrogenase: L2HGDH (106497441).
  L-Selenocysteine <=> L-Alanine + Hydrogen selenide. L-Selenocysteine + Reduced acceptor <=> Hydrogen selenide + L-Alanine + Acceptor (R03599, EC 4.4.1.16). Catalysed by selenocysteine lyase: SCLY (106485697).
  Hydrogen selenide <=> Selenophosphoric acid. ATP + Hydrogen selenide + H2O <=> AMP + Selenophosphoric acid + Orthophosphate (R03595, EC 2.7.9.3). Catalysed by selenide, water dikinase: 106483722, SEPHS1 (106485489).
  Selenophosphoric acid <=> L-Selenocysteinyl-tRNA(Sec). O-Phosphoseryl-tRNA(Sec) + Selenophosphoric acid + H2O <=> L-Selenocysteinyl-tRNA(Sec) + 2 Orthophosphate (R08224, EC 2.9.1.2). Catalysed by O-phospho-L-seryl-tRNASec:L-selenocysteinyl-tRNA synthase: SEPSECS (106498743).
  Linoleate <=> Phosphatidylcholine. Phosphatidylcholine + H2O <=> 1-Acyl-sn-glycero-3-phosphocholine + Linoleate (R07064, EC 3.1.1.4). Catalysed by secretory phospholipase A2: PLA2G10, PLA2G1B, PLA2G3, 106490609, PLA2G12A, 106493419, 106493421, PLA2G12B; phospholipase B1, membrane-associated: PLB1; cytosolic phospholipase A2: PLA2G4A, 106498104, 106498106, 106498151, 106498152, PLA2G4F, 106498170, PLA2G4E, 106498182, 106498213; calcium-independent phospholipase A2: PLA2G6.
  Glutaminyl-tRNA <=> L-Glutamine. ATP + L-Glutamine + tRNA(Gln) <=> AMP + Diphosphate + Glutaminyl-tRNA (R03652, EC 6.1.1.18). Catalysed by glutaminyl-tRNA synthetase: QARS (106489403).
  L-Dopachrome <=> 5,6-Dihydroxyindole-2-carboxylate (R03673, EC 5.3.3.12). Catalysed by dopachrome tautomerase: DCT (106491647).
  5,6-Dihydroxyindole-2-carboxylate <=> 5,6-Indolequinone-2-carboxylic acid. 2 5,6-Dihydroxyindole-2-carboxylate + Oxygen <=> 2 5,6-Indolequinone-2-carboxylic acid + 2 H2O (R08965, EC 1.14.18.-). Catalysed by tyrosinase-related protein 1: TYRP1 (106496066).
  5,6-Dihydroxyindole <=> Indole-5,6-quinone. 2 5,6-Dihydroxyindole + Oxygen <=> 2 Indole-5,6-quinone + 2 H2O (R04884, EC 1.14.18.1). Catalysed by tyrosinase: TYR.
  2-Dehydro-3-deoxy-L-fuconate <=> L-Fuconate. L-Fuconate <=> 2-Dehydro-3-deoxy-L-fuconate + H2O (R03688, EC 4.2.1.68). Catalysed by L-fuconate dehydratase: ENOSF1 (106482226).
  Aminoacetone <=> Methylglyoxal. Aminoacetone + H2O + Oxygen <=> Methylglyoxal + Ammonia + Hydrogen peroxide (R02529, EC 1.4.3.21, 1.4.3.4). Catalysed by monoamine oxidase: MAOB, 106483689; primary-amine oxidase: 106491791.
  Linoleoyl-CoA <=> gamma-Linolenoyl-CoA. Linoleoyl-CoA + 2 Ferrocytochrome b5 + Oxygen + 2 H+ <=> gamma-Linolenoyl-CoA + 2 Ferricytochrome b5 + 2 H2O (R03814, EC 1.14.19.3). Catalysed by acyl-CoA 6-desaturase (Delta-6 desaturase): 106490046.
  Tryparedoxin <=> Tryparedoxin disulfide. 2'-Deoxyribonucleoside diphosphate + Tryparedoxin disulfide + H2O <=> Ribonucleoside diphosphate + Tryparedoxin (R08363, EC 1.17.4.1). Catalysed by ribonucleoside-diphosphate reductase subunit M1: RRM1; ribonucleoside-diphosphate reductase subunit M2: RRM2B, RRM2.
  Protein lysine <=> Protein N6-methyl-L-lysine. Protein lysine + S-Adenosyl-L-methionine <=> Protein N6-methyl-L-lysine + S-Adenosyl-L-homocysteine (R03875, EC 2.1.1.354, 2.1.1.355, 2.1.1.356, 2.1.1.357, 2.1.1.360, 2.1.1.361, 2.1.1.364, 2.1.1.367, 2.1.1.370, 2.1.1.371, 2.1.1.60). Catalysed by [histone H3]-lysine9 N-methyltransferase (ecotropic virus integration site 1 protein): 106486591; [histone H3]-lysine4 N-trimethyltransferase ASH1L: ASH1L (106494341); [histone H3]-lysine4 N-trimethyltransferase MLL1: KMT2A (106485191); [histone H3]-lysine4 N-trimethyltransferase MLL3: KMT2C (106485306); [histone H3]-lysine4 N-trimethyltransferase MLL5: KMT2E (106485892); [histone H3]-lysine9 N-trimethyltransferase SUV39H: SUV39H2 (106485143); [histone H3]-lysine9 N-trimethyltransferase EHMT: EHMT1 (106493032); [histone H3]-lysine4 N-trimethyltransferase SETD1: SETD1B (106495668); [histone H3]-lysine36 N-dimethyltransferase NSD2: NSD2 (106498711); [histone H3]-lysine4 N-dimethyltransferase / [histone H3]-lysine27 N-dimethyltransferase: NSD3 (106493055); [histone H3]-lysine4/36 N-trimethyltransferase SMYD: SMYD1 (106484901), SMYD3 (106485538), SMYD2 (106490428); [histone H3]-lysine79 N-trimethyltransferase: 106489522, 106489524; [histone H4]-lysine20 N-methyltransferase SETD8: KMT5A (106497676); [histone H3]-lysine27 N-trimethyltransferase EZH2: EZH2 (106495267); [histone H3]-lysine4 N-methyltransferase: SETD7 (106491857); [histone H3]-lysine9 N-trimethyltransferase PRDM2: PRDM2 (106482427), 106482431; [histone H3]-lysine36 N-dimethyltransferase SETMAR: 106489795; [histone H3]-lysine36 N-dimethyltransferase NSD1: NSD1 (106489717); [histone H3]-lysine27 N-trimethyltransferase EZH1: EZH1 (106491114); [histone H3]-lysine9 N-trimethyltransferase SETDB2: SETDB2 (106489246); calmodulin-lysine N-methyltransferase: CAMKMT (106490332); [histone H4]-lysine20 N-methyltransferase PRDM6: 106484130; [histone H3]-lysine9 N-methyltransferase: PRDM16 (106485721).
  Protein N6-methyl-L-lysine <=> Protein N6,N6-dimethyl-L-lysine. S-Adenosyl-L-methionine + Protein N6-methyl-L-lysine <=> S-Adenosyl-L-homocysteine + Protein N6,N6-dimethyl-L-lysine (R04866, EC 2.1.1.354, 2.1.1.355, 2.1.1.356, 2.1.1.357, 2.1.1.360, 2.1.1.362, 2.1.1.370, 2.1.1.371, 2.1.1.60). Catalysed by [histone H3]-lysine4 N-trimethyltransferase ASH1L: ASH1L; [histone H3]-lysine4 N-trimethyltransferase MLL1: KMT2A; [histone H3]-lysine4 N-trimethyltransferase MLL3: KMT2C; [histone H3]-lysine4 N-trimethyltransferase MLL5: KMT2E; [histone H3]-lysine9 N-trimethyltransferase SUV39H: SUV39H2; [histone H3]-lysine9 N-trimethyltransferase EHMT: EHMT1; [histone H3]-lysine4 N-trimethyltransferase SETD1: SETD1B; [histone H3]-lysine36 N-dimethyltransferase NSD2: NSD2; [histone H3]-lysine4 N-dimethyltransferase / [histone H3]-lysine27 N-dimethyltransferase: NSD3; [histone H3]-lysine4/36 N-trimethyltransferase SMYD: SMYD1, SMYD3, SMYD2; [histone H3]-lysine79 N-trimethyltransferase: 106489522, 106489524; [histone H4]-N-methyl-L-lysine20 N-methyltransferase: 106494851, KMT5B (106494860); [histone H3]-lysine27 N-trimethyltransferase EZH2: EZH2; [histone H3]-lysine9 N-trimethyltransferase PRDM2: PRDM2, 106482431; [histone H3]-lysine36 N-dimethyltransferase SETMAR: 106489795; [histone H3]-lysine36 N-dimethyltransferase NSD1: NSD1; [histone H3]-lysine27 N-trimethyltransferase EZH1: EZH1; [histone H3]-lysine9 N-trimethyltransferase SETDB2: SETDB2; calmodulin-lysine N-methyltransferase: CAMKMT.
  Protein N6,N6-dimethyl-L-lysine <=> Protein N6,N6,N6-trimethyl-L-lysine. S-Adenosyl-L-methionine + Protein N6,N6-dimethyl-L-lysine <=> S-Adenosyl-L-homocysteine + Protein N6,N6,N6-trimethyl-L-lysine (R04867, EC 2.1.1.354, 2.1.1.355, 2.1.1.356, 2.1.1.360, 2.1.1.366, 2.1.1.60). Catalysed by [histone H3]-lysine4 N-trimethyltransferase ASH1L: ASH1L; [histone H3]-lysine4 N-trimethyltransferase MLL1: KMT2A; [histone H3]-lysine4 N-trimethyltransferase MLL3: KMT2C; [histone H3]-lysine4 N-trimethyltransferase MLL5: KMT2E; [histone H3]-lysine9 N-trimethyltransferase SUV39H: SUV39H2; [histone H3]-lysine9 N-trimethyltransferase EHMT: EHMT1; [histone H3]-N6,N6-dimethyl-lysine9 N-methyltransferase: SETDB1 (106495416); [histone H3]-lysine4 N-trimethyltransferase SETD1: SETD1B; [histone H3]-lysine36 N-dimethyltransferase NSD2: NSD2; [histone H3]-lysine4 N-dimethyltransferase / [histone H3]-lysine27 N-dimethyltransferase: NSD3; [histone H3]-lysine4/36 N-trimethyltransferase SMYD: SMYD1, SMYD3, SMYD2; [histone H3]-lysine79 N-trimethyltransferase: 106489522, 106489524; [histone H3]-lysine27 N-trimethyltransferase EZH2: EZH2; [histone H3]-lysine9 N-trimethyltransferase PRDM2: PRDM2, 106482431; [histone H3]-lysine36 N-dimethyltransferase NSD1: NSD1; [histone H3]-lysine27 N-trimethyltransferase EZH1: EZH1; [histone H3]-lysine9 N-trimethyltransferase SETDB2: SETDB2; calmodulin-lysine N-methyltransferase: CAMKMT.
  Glutaminyl-tRNA <=> L-Glutamyl-tRNA(Gln). Glutaminyl-tRNA + L-Glutamate + Orthophosphate + ADP <=> L-Glutamyl-tRNA(Gln) + L-Glutamine + ATP + H2O (R03905, EC 6.3.5.7). Catalysed by aspartyl-tRNA(Asn)/glutamyl-tRNA(Gln) amidotransferase subunit A: QRSL1 (106489607); aspartyl-tRNA(Asn)/glutamyl-tRNA(Gln) amidotransferase subunit B: GATB (106491871); aspartyl-tRNA(Asn)/glutamyl-tRNA(Gln) amidotransferase subunit C: GATC (106486309).
  Chondroitin <=> Dermatan (R04104, EC 5.1.3.19). Catalysed by chondroitin-glucuronate 5-epimerase: DSEL (106484189), DSE (106498030).
  3-Hydroxyisovaleryl-CoA <=> 3-Methylcrotonyl-CoA. 3-Hydroxyisovaleryl-CoA <=> 3-Methylcrotonyl-CoA + H2O (R04137, EC 4.2.1.17). Catalysed by enoyl-CoA hydratase: ECHS1; enoyl-CoA hydratase / 3-hydroxyacyl-CoA dehydrogenase / 3,2-trans-enoyl-CoA isomerase: EHHADH; enoyl-CoA hydratase / long-chain 3-hydroxyacyl-CoA dehydrogenase: HADHA.
  2-Acyl-1-alkyl-sn-glycero-3-phosphate <=> 1-Alkyl-2-acylglycerol. 2-Acyl-1-alkyl-sn-glycero-3-phosphate + H2O <=> 1-Alkyl-2-acylglycerol + Orthophosphate (R04162, EC 3.1.3.4). Catalysed by phospholipid phosphatase: 106486389, 106486390, PLPP3.
  Globoside <=> alpha-D-Galactosyl-(1->4)-beta-D-galactosyl-(1->4)-beta-D-glucosyl-(1<->1)-ceramide. alpha-D-Galactosyl-(1->4)-beta-D-galactosyl-(1->4)-beta-D-glucosyl-(1<->1)-ceramide + N-Acetyl-D-galactosamine <=> Globoside + H2O (R04184, EC 3.2.1.52). Catalysed by hexosaminidase: HEXA, 106496006.
  alpha-D-Galactosyl-(1->4)-beta-D-galactosyl-(1->4)-beta-D-glucosyl-(1<->1)-ceramide <=> Lactosylceramide. alpha-D-Galactosyl-(1->4)-beta-D-galactosyl-(1->4)-beta-D-glucosyl-(1<->1)-ceramide + H2O <=> D-Galactose + Lactosylceramide (R03618, EC 3.2.1.22). Catalysed by alpha-galactosidase: 106484973, GLA.
  (2S,3S)-3-Hydroxy-2-methylbutanoyl-CoA <=> 2-Methylacetoacetyl-CoA. (2S,3S)-3-Hydroxy-2-methylbutanoyl-CoA + NAD+ <=> 2-Methylacetoacetyl-CoA + NADH + H+ (R04203, EC 1.1.1.35). Catalysed by 3-hydroxyacyl-CoA dehydrogenase: HADH; enoyl-CoA hydratase / 3-hydroxyacyl-CoA dehydrogenase / 3,2-trans-enoyl-CoA isomerase: EHHADH.
  (2S,3S)-3-Hydroxy-2-methylbutanoyl-CoA <=> 2-Methylbut-2-enoyl-CoA. (2S,3S)-3-Hydroxy-2-methylbutanoyl-CoA <=> 2-Methylbut-2-enoyl-CoA + H2O (R04204, EC 4.2.1.17). Catalysed by enoyl-CoA hydratase: ECHS1; enoyl-CoA hydratase / 3-hydroxyacyl-CoA dehydrogenase / 3,2-trans-enoyl-CoA isomerase: EHHADH; enoyl-CoA hydratase / long-chain 3-hydroxyacyl-CoA dehydrogenase: HADHA.
  2-Methylbut-2-enoyl-CoA <=> (S)-2-Methylbutanoyl-CoA. (S)-2-Methylbutanoyl-CoA + Acceptor <=> 2-Methylbut-2-enoyl-CoA + Reduced acceptor (R03172, EC 1.3.8.1, 1.3.8.5, 1.3.8.7). Catalysed by butyryl-CoA dehydrogenase: ACADS; acyl-CoA dehydrogenase: ACADM; short-chain 2-methylacyl-CoA dehydrogenase: ACADSB.
  2-Aminoethylphosphonate <=> CMP-2-aminoethylphosphonate. CTP + 2-Aminoethylphosphonate <=> Diphosphate + CMP-2-aminoethylphosphonate (R04247, EC 2.7.7.14). Catalysed by ethanolamine-phosphate cytidylyltransferase: PCYT2.
  CMP-2-aminoethylphosphonate <=> Diacylglyceryl-2-aminoethylphosphonate. CMP-2-aminoethylphosphonate + 1,2-Diacyl-sn-glycerol <=> CMP + Diacylglyceryl-2-aminoethylphosphonate (R04920, EC 2.7.8.1). Catalysed by ethanolaminephosphotransferase: SELENOI, 106494473; choline/ethanolamine phosphotransferase: CEPT1.
  trans-3-Hydroxy-L-proline <=> 1-Pyrroline-2-carboxylate. trans-3-Hydroxy-L-proline <=> 1-Pyrroline-2-carboxylate + H2O (R04374, EC 4.2.1.77). Catalysed by trans-L-3-hydroxyproline dehydratase: L3HYPDH (106495231).

The pathway described above: Metabolic pathways - Apteryx mantelli mantelli (North Island brown kiwi)
KEGG pathway aam01100
